iGC535_modified_cobra (hicsail/COMETS-web): Pyruvate metabolism
Organism: an organism or community that the file does not name
5 reactions and 6 genes.
The model file names no subsystems; reactions are grouped by the subsystem or pathway that their identifiers have in BiGG, VMH, KEGG or MetaCyc, so a group may be only a fragment of its pathway.

1. Acetate kinase (ACKr), EC 2.7.2.1, 2.7.2.15
   Acetate + ATP ⇌ Acetyl phosphate + ADP  (cytosol)
   Genes: ALW85_RS11140

2. Phosphotransacetylase (PTAr), EC 2.3.1.8
   Acetyl-CoA + Phosphate ⇌ Acetyl phosphate + Coenzyme A  (cytosol)
   Genes: ALW85_RS01575

3. D-lactate dehydrogenase (LDH_D), EC 1.1.1.28
   D-Lactate + Nicotinamide adenine dinucleotide ⇌ H+ + Nicotinamide adenine dinucleotide - reduced + Pyruvate  (cytosol)
   Genes: G_ALW85_RS04705 or ALW85_RS05260

4. Acetyl-CoA synthetase (ACS), EC 6.2.1.1
   Acetate + ATP + Coenzyme A → Acetyl-CoA + AMP + Diphosphate  (cytosol)
   Genes: ALW85_RS12210

5. Alcohol dehydrogenase (ethanol) (ALCD2x), EC 1.1.1.1, 1.1.1.71
   Nicotinamide adenine dinucleotide + Ethanol ⇌ Acetaldehyde + H+ + Nicotinamide adenine dinucleotide - reduced  (cytosol)
   Genes: ALW85_RS04295